One subsystem of Path2Models BMID000000141844, a genome-scale metabolic model of Thermovibrio ammonificans (strain DSM 15698 / JCM 12110 / HB-1): 1 reaction and 2 genes.
The model assigns no subsystems; reactions are grouped by the KEGG pathway of their KEGG reaction, so a group may be only a fragment of its pathway. Arrows are two-way because the pipeline did not curate directions.

1. UDP-glucose:NAD+ 6-oxidoreductase, EC 1.1.1.22
   H2O + UDP-D-glucose(2-) + 2 NAD(+) <=> 3 H(+) + 2 NADH(2-) + UDP-alpha-D-glucuronate(3-)  (intracellular)
   Genes: Theam_0450 or MetaCyc_GI3X_468_MONOMER

Genes: Theam_0450, MetaCyc_GI3X_468_MONOMER

Subsystem: Ascorbate and aldarate metabolism